One subsystem of AGORA2 Escherichia coli KTE9, a genome-scale metabolic model of Escherichia coli KTE9, version 2.01: 1161 reactions (part 3 of 5).

457. beta-glucuronidase reaction product export Etravarine Dihydroxylated (M4  M5  M6), periplasmatic
   Etravarine Dihydroxylated (M4, M5, M6) [cytosol] → Etravarine Dihydroxylated (M4, M5, M6) [periplasm]

458. Etravarine Dihydroxylated (M4, M5, M6) diffusion extracellular to periplasm
   Etravarine Dihydroxylated (M4, M5, M6) [extracellular space] ⇌ Etravarine Dihydroxylated (M4, M5, M6) [periplasm]

459. Dihydroxyvoriconazole Glucuronide diffusion extracellular to periplasm
   Dihydroxyvoriconazole Glucuronide [extracellular space] ⇌ Dihydroxyvoriconazole Glucuronide [periplasm]

460. Glucuronate transport in via proton symport Dihydroxyvoriconazole Glucuronide, periplasmatic
   Dihydroxyvoriconazole Glucuronide [periplasm] + H+ [periplasm] → Dihydroxyvoriconazole Glucuronide [cytosol] + H+ [cytosol]

461. beta-glucuronidase reaction product export Dihydroxyvoriconazole, periplasmatic
   Dihydroxyvoriconazole [cytosol] → Dihydroxyvoriconazole [periplasm]

462. Dihydroxyvoriconazole diffusion extracellular to periplasm
   Dihydroxyvoriconazole [extracellular space] ⇌ Dihydroxyvoriconazole [periplasm]

463. 2-deoxy-D-ribose diffusion extracellular to periplasm
   2-deoxy-D-ribose [extracellular space] ⇌ 2-deoxy-D-ribose [periplasm]

464. Deoxyribose transport via ABC system, periplasmatic
   ATP [cytosol] + 2-deoxy-D-ribose [periplasm] + H2O [cytosol] → ADP [cytosol] + 2-deoxy-D-ribose [cytosol] + H+ [cytosol] + phosphate [cytosol]

465. Deoxyuridine diffusion extracellular to periplasm
   Deoxyuridine [extracellular space] ⇌ Deoxyuridine [periplasm]

466. deoxyuridine transport in via proton symport, periplasmatic
   Deoxyuridine [periplasm] + H+ [periplasm] → Deoxyuridine [cytosol] + H+ [cytosol]

467. Dextrorphan O-Glucuronide diffusion extracellular to periplasm
   Dextrorphan O-Glucuronide [extracellular space] ⇌ Dextrorphan O-Glucuronide [periplasm]

468. Glucuronate transport in via proton symport Dextrorphan O-Glucuronide, periplasmatic
   Dextrorphan O-Glucuronide [periplasm] + H+ [periplasm] → Dextrorphan O-Glucuronide [cytosol] + H+ [cytosol]

469. beta-glucuronidase reaction product export Dextrorphan, periplasmatic
   Dextrorphan [cytosol] → Dextrorphan [periplasm]

470. Dextrorphan diffusion extracellular to periplasm
   Dextrorphan [extracellular space] ⇌ Dextrorphan [periplasm]

471. Efavirenz Glucuronide diffusion extracellular to periplasm
   Efavirenz Glucuronide [extracellular space] ⇌ Efavirenz Glucuronide [periplasm]

472. Glucuronate transport in via proton symport Efavirenz Glucuronide, periplasmatic
   Efavirenz Glucuronide [periplasm] + H+ [periplasm] → Efavirenz Glucuronide [cytosol] + H+ [cytosol]

473. beta-glucuronidase reaction product export Efavirenz, periplasmatic
   Efavirenz [cytosol] → Efavirenz [periplasm]

474. Efavirenz diffusion extracellular to periplasm
   Efavirenz [extracellular space] ⇌ Efavirenz [periplasm]

475. Eltrombopag Glucuronide (M2) diffusion extracellular to periplasm
   Eltrombopag Glucuronide (M2) [extracellular space] ⇌ Eltrombopag Glucuronide (M2) [periplasm]

476. Glucuronate transport in via proton symport Eltrombopag Glucuronide (M2), periplasmatic
   Eltrombopag Glucuronide (M2) [periplasm] + H+ [periplasm] → Eltrombopag Glucuronide (M2) [cytosol] + H+ [cytosol]

477. Eltrombopag M3 (Glucuronide Conjugate) diffusion extracellular to periplasm
   Eltrombopag M3 (Glucuronide Conjugate) [extracellular space] ⇌ Eltrombopag M3 (Glucuronide Conjugate) [periplasm]

478. Glucuronate transport in via proton symport Eltrombopag M3 (Glucuronide Conjugate), periplasmatic
   Eltrombopag M3 (Glucuronide Conjugate) [periplasm] + H+ [periplasm] → Eltrombopag M3 (Glucuronide Conjugate) [cytosol] + H+ [cytosol]

479. Eltrombopag M4 (Glucuronide Conjugate) diffusion extracellular to periplasm
   Eltrombopag M4 (Glucuronide Conjugate) [extracellular space] ⇌ Eltrombopag M4 (Glucuronide Conjugate) [periplasm]

480. Glucuronate transport in via proton symport Eltrombopag M4 (Glucuronide Conjugate), periplasmatic
   Eltrombopag M4 (Glucuronide Conjugate) [periplasm] + H+ [periplasm] → Eltrombopag M4 (Glucuronide Conjugate) [cytosol] + H+ [cytosol]

481. beta-glucuronidase reaction product export Eltrombopag, periplasmatic
   Eltrombopag [cytosol] → Eltrombopag [periplasm]

482. Eltrombopag diffusion extracellular to periplasm
   Eltrombopag [extracellular space] ⇌ Eltrombopag [periplasm]

483. 17beta-estradiol 3-glucosiduronic acid diffusion extracellular to periplasm
   17beta-estradiol 3-glucosiduronic acid [extracellular space] ⇌ 17beta-estradiol 3-glucosiduronic acid [periplasm]

484. Glucuronate transport in via proton symport estradiol-17-glucuronide, periplasmatic
   17beta-estradiol 3-glucosiduronic acid [periplasm] + H+ [periplasm] → 17beta-estradiol 3-glucosiduronic acid [cytosol] + H+ [cytosol]

485. beta-glucuronidase reaction product export estradiol, periplasmatic
   Estradiol c [cytosol] → Estradiol c [periplasm]

486. estradiol diffusion extracellular to periplasm
   Estradiol c [extracellular space] ⇌ Estradiol c [periplasm]

487. 16-Glucuronide-estriol diffusion extracellular to periplasm
   16-Glucuronide-estriol [extracellular space] ⇌ 16-Glucuronide-estriol [periplasm]

488. Glucuronate transport in via proton symport estriol-16-glucuronide, periplasmatic
   16-Glucuronide-estriol [periplasm] + H+ [periplasm] → 16-Glucuronide-estriol [cytosol] + H+ [cytosol]

489. beta-glucuronidase reaction product export estriol, periplasmatic
   Estriol c [cytosol] → Estriol c [periplasm]

490. estriol diffusion extracellular to periplasm
   Estriol c [extracellular space] ⇌ Estriol c [periplasm]

491. estrone 3-glucosiduronic acid diffusion extracellular to periplasm
   estrone 3-glucosiduronic acid [extracellular space] ⇌ estrone 3-glucosiduronic acid [periplasm]

492. Glucuronate transport in via proton symport Estrone-3-glucuronide, periplasmatic
   estrone 3-glucosiduronic acid [periplasm] + H+ [periplasm] → estrone 3-glucosiduronic acid [cytosol] + H+ [cytosol]

493. estrone diffusion extracellular to periplasm
   Estrone cytosol [extracellular space] ⇌ Estrone cytosol [periplasm]

494. beta-glucuronidase reaction product export estrone, periplasmatic
   Estrone cytosol [cytosol] → Estrone cytosol [periplasm]

495. etha[c] diffusion extracellular to periplasm
   Ethanolamine [extracellular space] ⇌ Ethanolamine [periplasm]

496. Ethanolamine transport in via proton symport, periplasmatic
   Ethanolamine [periplasm] + H+ [periplasm] → Ethanolamine [cytosol] + H+ [cytosol]

497. ethanesulfonate diffusion extracellular to periplasm
   ethanesulfonate [extracellular space] ⇌ ethanesulfonate [periplasm]

498. ethanesulfonate transport via ABC system, periplasmatic
   ATP [cytosol] + ethanesulfonate [periplasm] + H2O [cytosol] → ADP [cytosol] + ethanesulfonate [cytosol] + H+ [cytosol] + phosphate [cytosol]

499. ethanol diffusion extracellular to periplasm
   Ethanol [extracellular space] ⇌ Ethanol [periplasm]

500. ethanol reversible transport via proton symport, periplasmatic
   Ethanol [periplasm] + H+ [periplasm] ⇌ Ethanol [cytosol] + H+ [cytosol]

501. Ezetimibe Glucuronide diffusion extracellular to periplasm
   Ezetimibe Glucuronide [extracellular space] ⇌ Ezetimibe Glucuronide [periplasm]

502. Glucuronate transport in via proton symport Ezetimibe Glucuronide, periplasmatic
   Ezetimibe Glucuronide [periplasm] + H+ [periplasm] → Ezetimibe Glucuronide [cytosol] + H+ [cytosol]

503. beta-glucuronidase reaction product export Ezetimibe, periplasmatic
   Ezetimibe [cytosol] → Ezetimibe [periplasm]

504. Ezetimibe diffusion extracellular to periplasm
   Ezetimibe [extracellular space] ⇌ Ezetimibe [periplasm]

505. formaldehyde diffusion extracellular to periplasm
   formaldehyde [extracellular space] ⇌ formaldehyde [periplasm]

506. Free Diffusion, periplasmatic
   formaldehyde [periplasm] ⇌ formaldehyde [cytosol]

507. 5-Fluorocytosine diffusion extracellular to periplasm
   5-Fluorocytosine [extracellular space] ⇌ 5-Fluorocytosine [periplasm]

508. 5-fluorocytosine transport via Faciliated Diffusion, periplasmatic
   5-Fluorocytosine [periplasm] ⇌ 5-Fluorocytosine [cytosol]

509. Fe2+ diffusion extracellular to periplasm
   Fe2+ [extracellular space] ⇌ Fe2+ [periplasm]

510. iron (II) transport via ABC system, periplasmatic
   ATP [cytosol] + Fe2+ [periplasm] + H2O [cytosol] → ADP [cytosol] + Fe2+ [cytosol] + H+ [cytosol] + phosphate [cytosol]

511. Fe3+ diffusion extracellular to periplasm
   Fe3+ [extracellular space] ⇌ Fe3+ [periplasm]

512. iron (III) transport via ABC system, periplasmatic, EC 3.6.3.30
   ATP [cytosol] + Fe3+ [periplasm] + H2O [cytosol] → ADP [cytosol] + Fe3+ [cytosol] + H+ [cytosol] + phosphate [cytosol]

513. iron III transport, periplasmatic
   Fe3+ [periplasm] → Fe3+ [cytosol]

514. Ferrichrome diffusion extracellular to periplasm
   Ferrichrome [extracellular space] ⇌ Ferrichrome [periplasm]

515. Ferrichrome transport via ABC module, periplasmatic, EC 3.6.3.34
   ATP [cytosol] + Ferrichrome [periplasm] + H2O [cytosol] → ADP [cytosol] + Ferrichrome [cytosol] + H+ [cytosol] + phosphate [cytosol]

516. Folate secretion, periplasmatic
   Folate [cytosol] → Folate [periplasm]

517. Folate diffusion extracellular to periplasm
   Folate [extracellular space] ⇌ Folate [periplasm]

518. Formate diffusion extracellular to periplasm
   Formate [extracellular space] ⇌ Formate [periplasm]

519. formate transport in via proton symport, periplasmatic
   Formate [periplasm] + H+ [periplasm] ⇌ Formate [cytosol] + H+ [cytosol]

520. D-Fructuronate diffusion extracellular to periplasm
   D-Fructuronate [extracellular space] ⇌ D-Fructuronate [periplasm]

521. D-fructuronate transport via proton symport, reversible, periplasmatic
   D-Fructuronate [periplasm] + H+ [periplasm] ⇌ D-Fructuronate [cytosol] + H+ [cytosol]

522. D-Fructose diffusion extracellular to periplasm
   D-Fructose [extracellular space] ⇌ D-Fructose [periplasm]

523. D-fructose transport via PEP:Pyr PTS, periplasmatic
   D-Fructose [periplasm] + Phosphoenolpyruvate [cytosol] → D-Fructose 1-phosphate [cytosol] + Pyruvate [cytosol]

524. L-Fucose 1-phosphate diffusion extracellular to periplasm
   L-Fucose 1-phosphate [extracellular space] ⇌ L-Fucose 1-phosphate [periplasm]

525. Fucose 1-phosphate transport via phosphate antiport, periplasmatic
   L-Fucose 1-phosphate [periplasm] + 2 phosphate [cytosol] ⇌ L-Fucose 1-phosphate [cytosol] + 2 phosphate [periplasm]

526. Fumarate diffusion extracellular to periplasm
   Fumarate [extracellular space] ⇌ Fumarate [periplasm]

527. Fumarate transport via proton symport (2 H), periplasmatic
   Fumarate [periplasm] + 2 H+ [periplasm] → Fumarate [cytosol] + 2 H+ [cytosol]

528. Fumarate transport via diffusion, periplasmatic
   Fumarate [cytosol] ⇌ Fumarate [periplasm]

529. fumarate irreversible transport via symport, periplasmatic
   Fumarate [periplasm] + H+ [periplasm] → Fumarate [cytosol] + H+ [cytosol]

530. fluvstatin-glucuronide diffusion extracellular to periplasm
   fluvstatin-glucuronide [extracellular space] ⇌ fluvstatin-glucuronide [periplasm]

531. Glucuronate transport in via proton symport fluvstatin-glucuronide, periplasmatic
   fluvstatin-glucuronide [periplasm] + H+ [periplasm] → fluvstatin-glucuronide [cytosol] + H+ [cytosol]

532. des-isopropyl-dihydro-fluvastatin-tetranor-glucuronide diffusion extracellular to periplasm
   des-isopropyl-dihydro-fluvastatin-tetranor-glucuronide [extracellular space] ⇌ des-isopropyl-dihydro-fluvastatin-tetranor-glucuronide [periplasm]

533. Glucuronate transport in via proton symport des-isopropyl-dihydro-fluvastatin-tetranor-glucuronide, periplasmatic
   des-isopropyl-dihydro-fluvastatin-tetranor-glucuronide [periplasm] + H+ [periplasm] → des-isopropyl-dihydro-fluvastatin-tetranor-glucuronide [cytosol] + H+ [cytosol]

534. beta-glucuronidase reaction product export des-isopropyl-dihydro-fluvastatin-tetranor, periplasmatic
   des-isopropyl-dihydro-fluvastatin-tetranor [cytosol] → des-isopropyl-dihydro-fluvastatin-tetranor [periplasm]

535. des-isopropyl-dihydro-fluvastatin-tetranor diffusion extracellular to periplasm
   des-isopropyl-dihydro-fluvastatin-tetranor [extracellular space] ⇌ des-isopropyl-dihydro-fluvastatin-tetranor [periplasm]

536. beta-glucuronidase reaction product export fluvastatin, periplasmatic
   fluvastatin [cytosol] → fluvastatin [periplasm]

537. fluvastatin diffusion extracellular to periplasm
   fluvastatin [extracellular space] ⇌ fluvastatin [periplasm]

538. D-Glucose 6-phosphate diffusion extracellular to periplasm
   D-Glucose 6-phosphate [extracellular space] ⇌ D-Glucose 6-phosphate [periplasm]

539. Glucose-6-phosphate transport via phosphate antiport, periplasmatic
   D-Glucose 6-phosphate [periplasm] + 2 phosphate [cytosol] → D-Glucose 6-phosphate [cytosol] + 2 phosphate [periplasm]

540. D-Galactonate diffusion extracellular to periplasm
   D-Galactonate [extracellular space] ⇌ D-Galactonate [periplasm]

541. D-galactonate transport via proton symport, reversible, periplasmatic
   D-Galactonate [periplasm] + H+ [periplasm] ⇌ D-Galactonate [cytosol] + H+ [cytosol]

542. D-Galactarate diffusion extracellular to periplasm
   D-Galactarate [extracellular space] ⇌ D-Galactarate [periplasm]

543. galactarate transport in via proton symport, periplasmatic
   D-Galactarate [periplasm] + H+ [periplasm] ⇌ D-Galactarate [cytosol] + H+ [cytosol]

544. galactitol diffusion extracellular to periplasm
   galactitol [extracellular space] ⇌ galactitol [periplasm]

545. Galactitol transport via PEP:Pyr PTS, periplasmatic
   galactitol [periplasm] + Phosphoenolpyruvate [cytosol] → Galactitol 1-phosphate [cytosol] + Pyruvate [cytosol]

546. galacturonate transport in via proton symport, periplasmatic
   D-Galacturonate [cytosol] + H+ [cytosol] ⇌ D-Galacturonate [periplasm] + H+ [periplasm]

547. D-Galacturonate diffusion extracellular to periplasm
   D-Galacturonate [extracellular space] ⇌ D-Galacturonate [periplasm]

548. D-Galactose diffusion extracellular to periplasm
   D-Galactose [extracellular space] ⇌ D-Galactose [periplasm]

549. D-galactose transport via ABC system, periplasmatic, EC 3.6.3.17
   ATP [cytosol] + D-Galactose [periplasm] + H2O [cytosol] → ADP [cytosol] + D-Galactose [cytosol] + H+ [cytosol] + phosphate [cytosol]

550. Galactose Transport (Uniport), periplasmatic
   D-Galactose [periplasm] ⇌ D-Galactose [cytosol]

551. D-Galactose Transport via Proton Symport, periplasmatic
   D-Galactose [periplasm] + 2 H+ [periplasm] → D-Galactose [cytosol] + 2 H+ [cytosol]

552. D-Glucosamine diffusion extracellular to periplasm
   D-Glucosamine [extracellular space] ⇌ D-Glucosamine [periplasm]

553. D-glucosamine transport via PEP:Pyr PTS, periplasmatic
   D-Glucosamine [periplasm] + Phosphoenolpyruvate [cytosol] → D-Glucosamine 6-phosphate [cytosol] + Pyruvate [cytosol]

554. gamma-butyrobetaine transport, periplasmatic
   gamma-butyrobetaine [cytosol] → gamma-butyrobetaine [periplasm]

555. Glycocholate diffusion extracellular to periplasm
   glycocholate [extracellular space] ⇌ glycocholate [periplasm]

556. glucuronide-conjugate of 3-methoxy-acetaminophen diffusion extracellular to periplasm
   glucuronide-conjugate of 3-methoxy-acetaminophen [extracellular space] ⇌ glucuronide-conjugate of 3-methoxy-acetaminophen [periplasm]

557. Glucuronate transport in via proton symport glucuronide-conjugate of 3-methoxy-acetaminophen, periplasmatic
   glucuronide-conjugate of 3-methoxy-acetaminophen [periplasm] + H+ [periplasm] → glucuronide-conjugate of 3-methoxy-acetaminophen [cytosol] + H+ [cytosol]

558. D-gluconate diffusion extracellular to periplasm
   D-gluconate [extracellular space] ⇌ D-gluconate [periplasm]

559. D-gluconate transport via proton symport, reversible, periplasmatic
   D-gluconate [periplasm] + H+ [periplasm] ⇌ D-gluconate [cytosol] + H+ [cytosol]

560. D-glucarate(2-) diffusion extracellular to periplasm
   D-glucarate(2-) [extracellular space] ⇌ D-glucarate(2-) [periplasm]

561. glucarate transport in via proton symport, periplasmatic
   D-glucarate(2-) [periplasm] + H+ [periplasm] ⇌ D-glucarate(2-) [cytosol] + H+ [cytosol]

562. D-glucuronate diffusion extracellular to periplasm
   D-glucuronate [extracellular space] ⇌ D-glucuronate [periplasm]

563. glucuronate transport in via proton symport, periplasmatic
   D-glucuronate [periplasm] + H+ [periplasm] ⇌ D-glucuronate [cytosol] + H+ [cytosol]

564. D-glucose diffusion extracellular to periplasm
   D-glucose [extracellular space] ⇌ D-glucose [periplasm]

565. D-glucose transport via ABC system, periplasmatic, EC 3.6.3.17
   ATP [cytosol] + D-glucose [periplasm] + H2O [cytosol] → ADP [cytosol] + D-glucose [cytosol] + H+ [cytosol] + phosphate [cytosol]

566. D-glucose transport via PEP:Pyr PTS, periplasmatic
   D-glucose [periplasm] + Phosphoenolpyruvate [cytosol] → D-Glucose 6-phosphate [cytosol] + Pyruvate [cytosol]

567. L-glutamine diffusion extracellular to periplasm
   L-glutamine [extracellular space] ⇌ L-glutamine [periplasm]

568. L-glutamine transport via ABC system, periplasmatic, EC 3.6.3.21
   ATP [cytosol] + L-glutamine [periplasm] + H2O [cytosol] → ADP [cytosol] + L-glutamine [cytosol] + H+ [cytosol] + phosphate [cytosol]

569. L-glutamine reversible transport via proton symport, periplasmatic
   L-glutamine [periplasm] + H+ [periplasm] ⇌ L-glutamine [cytosol] + H+ [cytosol]

570. Galantamine Glucuronide diffusion extracellular to periplasm
   Galantamine Glucuronide [extracellular space] ⇌ Galantamine Glucuronide [periplasm]

571. Glucuronate transport in via proton symport Galantamine Glucuronide, periplasmatic
   Galantamine Glucuronide [periplasm] + H+ [periplasm] → Galantamine Glucuronide [cytosol] + H+ [cytosol]

572. beta-glucuronidase reaction product export Galantamine, periplasmatic
   Galantamine [cytosol] → Galantamine [periplasm]

573. Galantamine diffusion extracellular to periplasm
   Galantamine [extracellular space] ⇌ Galantamine [periplasm]

574. L-glutamate diffusion extracellular to periplasm
   L-glutamate [extracellular space] ⇌ L-glutamate [periplasm]

575. L-glutamate transport via ABC system, periplasmatic, EC 3.6.3.21
   ATP [cytosol] + L-glutamate [periplasm] + H2O [cytosol] → ADP [cytosol] + L-glutamate [cytosol] + H+ [cytosol] + phosphate [cytosol]

576. L-glutamate transport in via proton symport, periplasmatic
   L-glutamate [periplasm] + H+ [periplasm] → L-glutamate [cytosol] + H+ [cytosol]

577. Major Facilitator (Mfs) Tcdb:2.A.18.6.3, periplasmatic
   L-glutamate [periplasm] + Sodium [periplasm] → L-glutamate [cytosol] + Sodium [cytosol]

578. Glycyl-L-asparagine diffusion extracellular to periplasm
   Glycyl-L-asparagine [extracellular space] ⇌ Glycyl-L-asparagine [periplasm]

579. Glycyl-L-asparagine transport via ABC system, periplasmatic
   ATP [cytosol] + Glycyl-L-asparagine [periplasm] + H2O [cytosol] → ADP [cytosol] + Glycyl-L-asparagine [cytosol] + H+ [cytosol] + phosphate [cytosol]

580. Glycyl-L-aspartate diffusion extracellular to periplasm
   Glycyl-L-aspartate [extracellular space] ⇌ Glycyl-L-aspartate [periplasm]

581. Glycyl-L-aspartate transport via ABC system, periplasmatic
   ATP [cytosol] + Glycyl-L-aspartate [periplasm] + H2O [cytosol] → ADP [cytosol] + Glycyl-L-aspartate [cytosol] + H+ [cytosol] + phosphate [cytosol]

582. glycine betaine diffusion extracellular to periplasm
   glycine betaine [extracellular space] ⇌ glycine betaine [periplasm]

583. Glycine betaine transport via ABC system, periplasmatic
   ATP [cytosol] + glycine betaine [periplasm] + H2O [cytosol] → ADP [cytosol] + glycine betaine [cytosol] + H+ [cytosol] + phosphate [cytosol]

584. Glycine betaine transport via proton symport, reversible, periplasmatic
   glycine betaine [periplasm] + H+ [periplasm] ⇌ glycine betaine [cytosol] + H+ [cytosol]

585. Glycerol 3-phosphate diffusion extracellular to periplasm
   Glycerol 3-phosphate [extracellular space] ⇌ Glycerol 3-phosphate [periplasm]

586. sn-Glycerol 3-phosphate transport via ABC system, periplasmatic, EC 3.6.3.20
   ATP [cytosol] + Glycerol 3-phosphate [periplasm] + H2O [cytosol] → ADP [cytosol] + Glycerol 3-phosphate [cytosol] + H+ [cytosol] + phosphate [cytosol]

587. glycerol-3-phosphate transport in via proton symport irreversible, periplasmatic
   Glycerol 3-phosphate [periplasm] + H+ [periplasm] → Glycerol 3-phosphate [cytosol] + H+ [cytosol]

588. glycolate diffusion extracellular to periplasm
   glycolate [extracellular space] ⇌ glycolate [periplasm]

589. glycolate transport via proton symport, reversible, periplasmatic
   glycolate [periplasm] + H+ [periplasm] ⇌ glycolate [cytosol] + H+ [cytosol]

590. Gly-Cys diffusion extracellular to periplasm
   Gly-Cys [extracellular space] ⇌ Gly-Cys [periplasm]

591. Gly-Cys ABC transporter, periplasmatic
   ATP [cytosol] + Gly-Cys [periplasm] + H2O [cytosol] → ADP [cytosol] + Gly-Cys [cytosol] + H+ [cytosol] + phosphate [cytosol]

592. Glycerol diffusion extracellular to periplasm
   Glycerol [extracellular space] ⇌ Glycerol [periplasm]

593. Glycerol Transport via Channel, periplasmatic
   Glycerol [cytosol] ⇌ Glycerol [periplasm]

594. Glycyl-L-glutamine diffusion extracellular to periplasm
   Glycyl-L-glutamine [extracellular space] ⇌ Glycyl-L-glutamine [periplasm]

595. Glycyl-L-glutamine transport via ABC system, periplasmatic
   ATP [cytosol] + Glycyl-L-glutamine [periplasm] + H2O [cytosol] → ADP [cytosol] + Glycyl-L-glutamine [cytosol] + H+ [cytosol] + phosphate [cytosol]

596. Glycyl-L-glutamate diffusion extracellular to periplasm
   Glycyl-L-glutamate [extracellular space] ⇌ Glycyl-L-glutamate [periplasm]

597. Glycyl-L-glutamate transport via ABC system, periplasmatic
   ATP [cytosol] + Glycyl-L-glutamate [periplasm] + H2O [cytosol] → ADP [cytosol] + Glycyl-L-glutamate [cytosol] + H+ [cytosol] + phosphate [cytosol]

598. Glycylleucine diffusion extracellular to periplasm
   Glycylleucine [extracellular space] ⇌ Glycylleucine [periplasm]

599. Transport of Glycylleucine by the Apical Pept1 Amino Acid Transporters, periplasmatic
   Glycylleucine [periplasm] + H+ [periplasm] → Glycylleucine [cytosol] + H+ [cytosol]

600. Glycyl-L-methionine diffusion extracellular to periplasm
   Glycyl-L-methionine [extracellular space] ⇌ Glycyl-L-methionine [periplasm]

601. Glycyl-L-methionine transport via ABC system, periplasmatic
   ATP [cytosol] + Glycyl-L-methionine [periplasm] + H2O [cytosol] → ADP [cytosol] + Glycyl-L-methionine [cytosol] + H+ [cytosol] + phosphate [cytosol]

602. Glycylphenylalanine diffusion extracellular to periplasm
   Glycylphenylalanine [extracellular space] ⇌ Glycylphenylalanine [periplasm]

603. Glycyl-L-phenylalanine transport via ABC system, periplasmatic
   ATP [cytosol] + Glycylphenylalanine [periplasm] + H2O [cytosol] → ADP [cytosol] + Glycylphenylalanine [cytosol] + H+ [cytosol] + phosphate [cytosol]

604. Glycylproline diffusion extracellular to periplasm
   Glycylproline [extracellular space] ⇌ Glycylproline [periplasm]

605. Glycyl-L-proline transport via ABC system, periplasmatic
   ATP [cytosol] + Glycylproline [periplasm] + H2O [cytosol] → ADP [cytosol] + Glycylproline [cytosol] + H+ [cytosol] + phosphate [cytosol]

606. Glycyl-L-tyrosine diffusion extracellular to periplasm
   Glycyl-L-tyrosine [extracellular space] ⇌ Glycyl-L-tyrosine [periplasm]

607. Glycyl-L-tyrosine transport via ABC system, periplasmatic
   ATP [cytosol] + Glycyl-L-tyrosine [periplasm] + H2O [cytosol] → ADP [cytosol] + Glycyl-L-tyrosine [cytosol] + H+ [cytosol] + phosphate [cytosol]

608. Glycine diffusion extracellular to periplasm
   Glycine [extracellular space] ⇌ Glycine [periplasm]

609. Glycine Reversible Transport via Proton Symport, periplasmatic
   Glycine [periplasm] + H+ [periplasm] ⇌ Glycine [cytosol] + H+ [cytosol]

610. Gemfibrozil 1-O-Beta-Glucuronide diffusion extracellular to periplasm
   Gemfibrozil 1-O-Beta-Glucuronide [extracellular space] ⇌ Gemfibrozil 1-O-Beta-Glucuronide [periplasm]

611. Glucuronate transport in via proton symport Gemfibrozil 1-O-Beta-Glucuronide, periplasmatic
   Gemfibrozil 1-O-Beta-Glucuronide [periplasm] + H+ [periplasm] → Gemfibrozil 1-O-Beta-Glucuronide [cytosol] + H+ [cytosol]

612. M3 Glucuronide diffusion extracellular to periplasm
   M3 Glucuronide [extracellular space] ⇌ M3 Glucuronide [periplasm]

613. Glucuronate transport in via proton symport M3 Glucuronide, periplasmatic
   M3 Glucuronide [periplasm] + H+ [periplasm] → M3 Glucuronide [cytosol] + H+ [cytosol]

614. beta-glucuronidase reaction product export Gemfibrozil M3 (Benzoic Acid Metabolite), periplasmatic
   Gemfibrozil M3 (Benzoic Acid Metabolite) [cytosol] → Gemfibrozil M3 (Benzoic Acid Metabolite) [periplasm]

615. Gemfibrozil M3 (Benzoic Acid Metabolite) diffusion extracellular to periplasm
   Gemfibrozil M3 (Benzoic Acid Metabolite) [extracellular space] ⇌ Gemfibrozil M3 (Benzoic Acid Metabolite) [periplasm]

616. M2 Glucuronide diffusion extracellular to periplasm
   M2 Glucuronide [extracellular space] ⇌ M2 Glucuronide [periplasm]

617. Glucuronate transport in via proton symport M2 Glucuronide, periplasmatic
   M2 Glucuronide [periplasm] + H+ [periplasm] → M2 Glucuronide [cytosol] + H+ [cytosol]

618. beta-glucuronidase reaction product export Gemfibrozil M2 (Benzyl Alcohol Metabolite), periplasmatic
   Gemfibrozil M2 (Benzyl Alcohol Metabolite) [cytosol] → Gemfibrozil M2 (Benzyl Alcohol Metabolite) [periplasm]

619. Gemfibrozil M2 (Benzyl Alcohol Metabolite) diffusion extracellular to periplasm
   Gemfibrozil M2 (Benzyl Alcohol Metabolite) [extracellular space] ⇌ Gemfibrozil M2 (Benzyl Alcohol Metabolite) [periplasm]

620. M1 Glucuronide diffusion extracellular to periplasm
   M1 Glucuronide [extracellular space] ⇌ M1 Glucuronide [periplasm]

621. Glucuronate transport in via proton symport M1 Glucuronide, periplasmatic
   M1 Glucuronide [periplasm] + H+ [periplasm] → M1 Glucuronide [cytosol] + H+ [cytosol]

622. beta-glucuronidase reaction product export Gemfibrozil M1 (4-Ring Hydroxylated Metabolite), periplasmatic
   Gemfibrozil M1 (4-Ring Hydroxylated Metabolite) [cytosol] → Gemfibrozil M1 (4-Ring Hydroxylated Metabolite) [periplasm]

623. Gemfibrozil M1 (4-Ring Hydroxylated Metabolite) diffusion extracellular to periplasm
   Gemfibrozil M1 (4-Ring Hydroxylated Metabolite) [extracellular space] ⇌ Gemfibrozil M1 (4-Ring Hydroxylated Metabolite) [periplasm]

624. beta-glucuronidase reaction product export Gemfibrozil, periplasmatic
   Gemfibrozil [cytosol] → Gemfibrozil [periplasm]

625. Gemfibrozil diffusion extracellular to periplasm
   Gemfibrozil [extracellular space] ⇌ Gemfibrozil [periplasm]

626. Guanosine diffusion extracellular to periplasm
   Guanosine [extracellular space] ⇌ Guanosine [periplasm]

627. Guanosine Transport in via Proton Symport Reversible, periplasmatic
   Guanosine [periplasm] + H+ [periplasm] ⇌ Guanosine [cytosol] + H+ [cytosol]

628. glucuronide-thiomethyl-acetaminophen conjugate diffusion extracellular to periplasm
   glucuronide-thiomethyl-acetaminophen conjugate [extracellular space] ⇌ glucuronide-thiomethyl-acetaminophen conjugate [periplasm]

629. Glucuronate transport in via proton symport glucuronide-thiomethyl-acetaminophen conjugate, periplasmatic
   glucuronide-thiomethyl-acetaminophen conjugate [periplasm] + H+ [periplasm] → glucuronide-thiomethyl-acetaminophen conjugate [cytosol] + H+ [cytosol]

630. Water diffusion extracellular to periplasm
   H2O [extracellular space] ⇌ H2O [periplasm]

631. H2O Transport via Diffusion, periplasmatic
   H2O [periplasm] ⇌ H2O [cytosol]

632. hydrogen transport, periplasmatic
   Hydrogen [cytosol] ⇌ Hydrogen [periplasm]

633. Hydrogen diffusion extracellular to periplasm
   Hydrogen [extracellular space] ⇌ Hydrogen [periplasm]

634. Hexadecanoate (n-C16:0) diffusion extracellular to periplasm
   Hexadecanoate (n-C16:0) [extracellular space] ⇌ Hexadecanoate (n-C16:0) [periplasm]

635. Hexadecanoate transport via proton symport, periplasmatic
   H+ [periplasm] + Hexadecanoate (n-C16:0) [periplasm] → H+ [cytosol] + Hexadecanoate (n-C16:0) [cytosol]

636. hexanesulfonate diffusion extracellular to periplasm
   hexanesulfonate [extracellular space] ⇌ hexanesulfonate [periplasm]

637. hexanesulfonate transport via ABC system, periplasmatic
   ATP [cytosol] + H2O [cytosol] + hexanesulfonate [periplasm] → ADP [cytosol] + H+ [cytosol] + hexanesulfonate [cytosol] + phosphate [cytosol]

638. Mercury (Hg+2) ABC transporter, periplasmatic
   ATP [cytosol] + H2O [cytosol] + Hg2+ [cytosol] → ADP [cytosol] + H+ [cytosol] + Hg2+ [periplasm] + phosphate [cytosol]

639. Hg2+ diffusion extracellular to periplasm
   Hg2+ [extracellular space] ⇌ Hg2+ [periplasm]

640. L-histidine diffusion extracellular to periplasm
   L-histidine [extracellular space] ⇌ L-histidine [periplasm]

641. Transport of L-Histidine by Y+ Transporter, periplasmatic
   L-histidine [cytosol] ⇌ L-histidine [periplasm]

642. L-histidine transport via ABC system, periplasmatic, EC 3.6.3.21
   ATP [cytosol] + H2O [cytosol] + L-histidine [periplasm] → ADP [cytosol] + H+ [cytosol] + L-histidine [cytosol] + phosphate [cytosol]

643. L histidine transport in via proton symport, periplasmatic
   H+ [periplasm] + L-histidine [periplasm] → H+ [cytosol] + L-histidine [cytosol]

644. Hesperetin 3,7-Diglucuronide diffusion extracellular to periplasm
   Hesperetin 3,7-Diglucuronide [extracellular space] ⇌ Hesperetin 3,7-Diglucuronide [periplasm]

645. Glucuronate transport in via proton symport Hesperetin 3 7-Diglucuronide, periplasmatic
   H+ [periplasm] + Hesperetin 3,7-Diglucuronide [periplasm] → H+ [cytosol] + Hesperetin 3,7-Diglucuronide [cytosol]

646. Hesperetin 3-O-Glucuronide 7-Sulfate diffusion extracellular to periplasm
   Hesperetin 3-O-Glucuronide 7-Sulfate [extracellular space] ⇌ Hesperetin 3-O-Glucuronide 7-Sulfate [periplasm]

647. Glucuronate transport in via proton symport Hesperetin 3-O-Glucuronide 7-Sulfate, periplasmatic
   H+ [periplasm] + Hesperetin 3-O-Glucuronide 7-Sulfate [periplasm] → H+ [cytosol] + Hesperetin 3-O-Glucuronide 7-Sulfate [cytosol]

648. Hesperetin 3-O-Glucuronide (Aglycone Of Hesperidin) diffusion extracellular to periplasm
   Hesperetin 3-O-Glucuronide (Aglycone Of Hesperidin) [extracellular space] ⇌ Hesperetin 3-O-Glucuronide (Aglycone Of Hesperidin) [periplasm]

649. Glucuronate transport in via proton symport Hesperetin 3-O-Glucuronide (Aglycone Of Hesperidin), periplasmatic
   H+ [periplasm] + Hesperetin 3-O-Glucuronide (Aglycone Of Hesperidin) [periplasm] → H+ [cytosol] + Hesperetin 3-O-Glucuronide (Aglycone Of Hesperidin) [cytosol]

650. beta-glucuronidase reaction product export Hesperetin 3-O-Glucuronide (Aglycone Of Hesperidin), periplasmatic
   Hesperetin 3-O-Glucuronide (Aglycone Of Hesperidin) [cytosol] → Hesperetin 3-O-Glucuronide (Aglycone Of Hesperidin) [periplasm]

651. beta-glucuronidase reaction product export Hesperetin 3-O-Sulfate, periplasmatic
   Hesperetin 3-O-Sulfate [cytosol] → Hesperetin 3-O-Sulfate [periplasm]

652. Hesperetin 3-O-Sulfate diffusion extracellular to periplasm
   Hesperetin 3-O-Sulfate [extracellular space] ⇌ Hesperetin 3-O-Sulfate [periplasm]

653. Hesperetin 7-O-Glucuronide 3-Sulfate diffusion extracellular to periplasm
   Hesperetin 7-O-Glucuronide 3-Sulfate [extracellular space] ⇌ Hesperetin 7-O-Glucuronide 3-Sulfate [periplasm]

654. Glucuronate transport in via proton symport Hesperetin 7-O-Glucuronide 3-Sulfate, periplasmatic
   H+ [periplasm] + Hesperetin 7-O-Glucuronide 3-Sulfate [periplasm] → H+ [cytosol] + Hesperetin 7-O-Glucuronide 3-Sulfate [cytosol]

655. Hesperetin 7-O-Glucuronide (Aglycone Of Hesperidin) diffusion extracellular to periplasm
   Hesperetin 7-O-Glucuronide (Aglycone Of Hesperidin) [extracellular space] ⇌ Hesperetin 7-O-Glucuronide (Aglycone Of Hesperidin) [periplasm]

656. Glucuronate transport in via proton symport Hesperetin 7-O-Glucuronide (Aglycone Of Hesperidin), periplasmatic
   H+ [periplasm] + Hesperetin 7-O-Glucuronide (Aglycone Of Hesperidin) [periplasm] → H+ [cytosol] + Hesperetin 7-O-Glucuronide (Aglycone Of Hesperidin) [cytosol]

657. beta-glucuronidase reaction product export Hesperetin 7-O-Glucuronide (Aglycone Of Hesperidin), periplasmatic
   Hesperetin 7-O-Glucuronide (Aglycone Of Hesperidin) [cytosol] → Hesperetin 7-O-Glucuronide (Aglycone Of Hesperidin) [periplasm]

658. beta-glucuronidase reaction product export Hesperetin 7-O-Sulfate, periplasmatic
   Hesperetin 7-O-Sulfate [cytosol] → Hesperetin 7-O-Sulfate [periplasm]

659. Hesperetin 7-O-Sulfate diffusion extracellular to periplasm
   Hesperetin 7-O-Sulfate [extracellular space] ⇌ Hesperetin 7-O-Sulfate [periplasm]

660. beta-glucuronidase reaction product export Hesperetin, periplasmatic
   Hesperetin [cytosol] → Hesperetin [periplasm]

661. Hesperetin diffusion extracellular to periplasm
   Hesperetin [extracellular space] ⇌ Hesperetin [periplasm]

662. Hypoxanthine diffusion extracellular to periplasm
   Hypoxanthine [extracellular space] ⇌ Hypoxanthine [periplasm]

663. Hypoxanthine transport irreversible, periplasmatic
   Hypoxanthine [periplasm] → Hypoxanthine [cytosol]

664. proton diffusion extracellular to periplasm
   H+ [extracellular space] ⇌ H+ [periplasm]

665. ibuprofen acyl glucuronide diffusion extracellular to periplasm
   ibuprofen acyl glucuronide [extracellular space] ⇌ ibuprofen acyl glucuronide [periplasm]

666. Glucuronate transport in via proton symport ibuprofen acyl glucuronide, periplasmatic
   H+ [periplasm] + ibuprofen acyl glucuronide [periplasm] → H+ [cytosol] + ibuprofen acyl glucuronide [cytosol]

667. beta-glucuronidase reaction product export ibuprofen-S, periplasmatic
   ibuprofen-S [cytosol] → ibuprofen-S [periplasm]

668. ibuprofen-S diffusion extracellular to periplasm
   ibuprofen-S [extracellular space] ⇌ ibuprofen-S [periplasm]

669. L-Idonate diffusion extracellular to periplasm
   L-Idonate [extracellular space] ⇌ L-Idonate [periplasm]

670. L-idonate transport via proton symport, reversible, periplasmatic, EC 3.6.3
   H+ [periplasm] + L-Idonate [periplasm] ⇌ H+ [cytosol] + L-Idonate [cytosol]

671. L-isoleucine diffusion extracellular to periplasm
   L-isoleucine [extracellular space] ⇌ L-isoleucine [periplasm]

672. L-isoleucine transport via ABC system, periplasmatic
   ATP [cytosol] + H2O [cytosol] + L-isoleucine [periplasm] → ADP [cytosol] + H+ [cytosol] + L-isoleucine [cytosol] + phosphate [cytosol]

673. L-isoleucine reversible transport via proton symport, periplasmatic
   H+ [periplasm] + L-isoleucine [periplasm] ⇌ H+ [cytosol] + L-isoleucine [cytosol]

674. Indomethacin Glucuronide diffusion extracellular to periplasm
   Indomethacin Glucuronide [extracellular space] ⇌ Indomethacin Glucuronide [periplasm]

675. Glucuronate transport in via proton symport Indomethacin Glucuronide, periplasmatic
   H+ [periplasm] + Indomethacin Glucuronide [periplasm] → H+ [cytosol] + Indomethacin Glucuronide [cytosol]

676. beta-glucuronidase reaction product export Indomethacin, periplasmatic
   Indomethacin [cytosol] → Indomethacin [periplasm]

677. Indomethacin diffusion extracellular to periplasm
   Indomethacin [extracellular space] ⇌ Indomethacin [periplasm]

678. indole-3-acetate diffusion extracellular to periplasm
   indole-3-acetate [extracellular space] ⇌ indole-3-acetate [periplasm]

679. Indole-3-acetate transport in via proton symport reversible, periplasmatic
   H+ [periplasm] + indole-3-acetate [periplasm] ⇌ H+ [cytosol] + indole-3-acetate [cytosol]

680. Indole diffusion extracellular to periplasm
   Indole [extracellular space] ⇌ Indole [periplasm]

681. Indole transport via proton symport, reversible, periplasmatic
   H+ [periplasm] + Indole [periplasm] ⇌ H+ [cytosol] + Indole [cytosol]

682. Inosine diffusion extracellular to periplasm
   Inosine [extracellular space] ⇌ Inosine [periplasm]

683. Inosine Transport in via Proton Symport, Reversible, periplasmatic
   H+ [periplasm] + Inosine [periplasm] ⇌ H+ [cytosol] + Inosine [cytosol]

684. Indanyl Glucuronide M1 diffusion extracellular to periplasm
   Indanyl Glucuronide M1 [extracellular space] ⇌ Indanyl Glucuronide M1 [periplasm]

685. Glucuronate transport in via proton symport Indanyl Glucuronide M1, periplasmatic
   H+ [periplasm] + Indanyl Glucuronide M1 [periplasm] → H+ [cytosol] + Indanyl Glucuronide M1 [cytosol]

686. beta-glucuronidase reaction product export Indinavir, periplasmatic
   Indinavir [cytosol] → Indinavir [periplasm]

687. Indinavir diffusion extracellular to periplasm
   Indinavir [extracellular space] ⇌ Indinavir [periplasm]

688. Isethionic acid diffusion extracellular to periplasm
   Isethionic acid [extracellular space] ⇌ Isethionic acid [periplasm]

689. isethionate transport via ABC system, periplasmatic
   ATP [cytosol] + H2O [cytosol] + Isethionic acid [periplasm] → ADP [cytosol] + H+ [cytosol] + Isethionic acid [cytosol] + phosphate [cytosol]

690. Isoniazid diffusion extracellular to periplasm
   Isoniazid [extracellular space] ⇌ Isoniazid [periplasm]

691. Isoniazid permease, periplasmatic
   Isoniazid [periplasm] ⇌ Isoniazid [cytosol]

692. Isosorbide 5-Mononitrate 2-Beta-D-Glucuronide diffusion extracellular to periplasm
   Isosorbide 5-Mononitrate 2-Beta-D-Glucuronide [extracellular space] ⇌ Isosorbide 5-Mononitrate 2-Beta-D-Glucuronide [periplasm]

693. Glucuronate transport in via proton symport Isosorbide 5-Mononitrate 2-Beta-D-Glucuronide, periplasmatic
   H+ [periplasm] + Isosorbide 5-Mononitrate 2-Beta-D-Glucuronide [periplasm] → H+ [cytosol] + Isosorbide 5-Mononitrate 2-Beta-D-Glucuronide [cytosol]

Subsystem: Transport, periplasmatic